AGORA2 Streptococcus mutans M230: Squalene and cholesterol synthesis
Organism: Streptococcus mutans M230
7 reactions and 14 genes.

1. (2E,6E)-farnesyl-diphosphate diphosphate-lyase(alpha-farnesene-forming)
   Farnesyl diphosphate ⇌ alpha-Farnesene + Diphosphate  (cytosol)
   Genes: SMU108_RS07515 or WP_002264796.1

2. Hydroxymethylglutaryl CoA reductase (ir), EC 1.1.1.88
   2 H+ + Hydroxymethylglutaryl-CoA + 2 NADH → CoA + (R)-mevalonate + 2 NAD+  (cytosol)
   Genes: SMU108_RS04305

3. Mevalonate Kinase (ATP) Cytosol
   ATP + (R)-mevalonate → (R)-5-phosphonatomevalonate(3-) + ADP + H+  (cytosol)
   Genes: (WP_002265109.1 or SMU108_RS01615) or (SMU108_RS04065 or WP_002268412.1)

4. Phosphomevalonate Kinase, Cytosol
   (R)-5-phosphonatomevalonate(3-) + ATP → (R)-5-Diphosphomevalonate + ADP  (cytosol)
   Genes: WP_002269556.1 or SMU108_RS04325

5. Diphosphomevalonate Decarboxylase, Cytosol
   (R)-5-Diphosphomevalonate + ATP → ADP + CO2 + Isopentenyl diphosphate + phosphate  (cytosol)
   Genes: SMU108_RS04330 or WP_002277988.1

6. Isopentenyl-Diphosphate D-Isomerase, EC 5.3.3.2
   Isopentenyl diphosphate ⇌ Dimethylallyl diphosphate  (cytosol)
   Genes: SMU108_RS04320

7. Hydroxymethylglutaryl CoA synthase, EC 2.3.3.10
   CoA + H+ + Hydroxymethylglutaryl-CoA ⇌ Acetoacetyl-CoA + Acetyl-CoA + H2O  (cytosol)
   Genes: SMU108_RS04300 or WP_002266471.1

Genes: SMU108_RS04330, WP_002277988.1, SMU108_RS07515, WP_002264796.1, SMU108_RS04305, SMU108_RS04300, WP_002266471.1, SMU108_RS04320, WP_002265109.1, SMU108_RS01615, SMU108_RS04065, WP_002268412.1, WP_002269556.1, SMU108_RS04325